2702.333 (emmamglass/bacterialvaginosis_interactions): Taurine and hypotaurine metabolism
Organism: Gardnerella vaginalis
3 reactions and 2 genes.
The model file names no subsystems; reactions are grouped by the subsystem or pathway that their identifiers have in BiGG, VMH, KEGG or MetaCyc, so a group may be only a fragment of its pathway.
Identifiers like gva:HMPREF0424_0623 are KEGG genes, often of other species, which seem to stand in for this genome's matching genes.

- Acetate + ATP <=> Acetylphosphate + ADP in the cytosol. Acetate Kinase (Ec:2.7.2.1) (EC 2.7.2.15), encoded by gva:HMPREF0424_0623.
- Phosphate + Acetyl-CoA <=> CoA + Acetylphosphate in the cytosol. Acetyl-Coa:Phosphate Acetyltransferase (EC 2.3.1.8), encoded by gva:HMPREF0424_0624.
- Cysteamine + O2 <=> Hypotaurine + H+ in the cytosol. Cysteamine:oxygen oxidoreductase (EC 1.13.11.19), no gene assigned.